One subsystem of AGORA 1.03 Bifidobacterium longum NCC2705, a genome-scale metabolic model of Bifidobacterium longum NCC2705: 15 reactions and 16 genes.

- L-2-amino-3-oxobutanoic acid + H+ -> ammonioacetone + CO2 in the cytosol. L-2-amino-3-oxobutanoate decarboxylation (spontaneous) (EC 1.1.1.381), no gene assigned.
- L-aspartate(1-) + ATP -> 4-Phospho-L-aspartate + ADP in the cytosol. aspartate kinase, irreversible, encoded by 206672.9.peg.1075 or (206672.9.peg.1236 and 206672.9.peg.1237).
- L-Aspartate 4-semialdehyde + NADP+ + phosphate <-> 4-Phospho-L-aspartate + H+ + NADPH in the cytosol. aspartate-semialdehyde dehydrogenase (EC 1.2.1.11), encoded by 206672.9.peg.1235.
- S-Aminomethyldihydrolipoylprotein + 5,6,7,8-Tetrahydrofolate -> Dihydrolipolprotein + 5,10-Methylenetetrahydrofolate + Ammonium in the cytosol. glycine cleavage complex (EC 2.1.2.10), encoded by 206672.9.peg.938.
- Dihydrolipolprotein + NAD+ -> H+ + Lipoylprotein + NADH in the cytosol. glycine-cleavage complex (EC 1.8.1.4), encoded by 206672.9.peg.781 or 206672.9.peg.938 or 206672.9.peg.938.
- L-serine + 5,6,7,8-Tetrahydrofolate <-> Glycine + H2O + 5,10-Methylenetetrahydrofolate in the cytosol. Glycine Hydroxymethyltransferase, Reversible (EC 2.1.2.1), encoded by 206672.9.peg.739.
- L-homoserine + NAD+ <-> L-Aspartate 4-semialdehyde + H+ + NADH in the cytosol. homoserine dehydrogenase (NADH), encoded by 206672.9.peg.1561.
- L-homoserine + NADP+ <-> L-Aspartate 4-semialdehyde + H+ + NADPH in the cytosol. homoserine dehydrogenase (NADPH) (EC 1.1.1.3), encoded by 206672.9.peg.1561.
- ATP + L-homoserine -> ADP + H+ + O-phosphonato-L-homoserine(2-) in the cytosol. homoserine kinase (EC 2.7.1.39), encoded by 206672.9.peg.1387 or 206672.9.peg.1562.
- H2O + O-phosphonato-L-homoserine(2-) -> phosphate + L-threonine in the cytosol. Threonine Synthase (EC 4.2.3.1), encoded by 206672.9.peg.740.
- L-threonine -> acetaldehyde + Glycine in the cytosol. Threonine aldolase, encoded by 206672.9.peg.810.
- L-threonine -> 2-Oxobutanoate + Ammonium in the cytosol. L-Threonine Deaminase (EC 4.3.1.19), encoded by 206672.9.peg.1428.
- 3-Phospho-D-glycerate + NAD+ <-> 3-phosphonatooxypyruvate(3-) + H+ + NADH in the cytosol. 3-Phospho-D-glycerateNAD+ 2-oxidoreductase, encoded by 206672.9.peg.163.
- 3-phosphonatooxypyruvate(3-) + L-glutamate(1-) -> 2-Oxoglutarate + O-Phospho-L-serine in the cytosol. Phosphoserine Transaminase (EC 2.6.1.52), encoded by 206672.9.peg.1714.
- H2O + O-Phospho-L-serine -> phosphate + L-serine in the cytosol. Phosphoserine Phosphatase (L-Serine) (EC 3.1.3.3), encoded by 206672.9.peg.1845.

Subsystem: Glycine, serine, alanine, and threonine metabolism